iNF517_reducedFVA_splitted (gabrieletaz/MINN): Pyrimidine metabolism
Organism: an organism or community that the file does not name
3 reactions and 1 gene.
The model file names no subsystems; reactions are grouped by the subsystem or pathway that their identifiers have in BiGG, VMH, KEGG or MetaCyc, so a group may be only a fragment of its pathway.

1. Pyrimidine-nucleoside phosphorylase (cytosine) (PYNP1_copy1), EC 2.4.2.2
   Cytosine + Alpha-D-Ribose 1-phosphate → Cytidine + Phosphate  (cytosol)
   Genes: deoA

2. Pyrimidine-nucleoside phosphorylase (cytosine) (PYNP1_copy2_rev), EC 2.4.2.2
   Cytidine + Phosphate → Cytosine + Alpha-D-Ribose 1-phosphate  (cytosol)

3. Pyrimidine-nucleoside phosphorylase (cytosine) (PYNP1_copy2_fwd), EC 2.4.2.2
   Cytosine + Alpha-D-Ribose 1-phosphate → Cytidine + Phosphate  (cytosol)